Lipopolysaccharide Biosynthesis / Recycling in Pseudomonas aeruginosa PAO1
Subsystem of pair9_20-370GAP (csiro/PLUM), a genome-scale metabolic model of Pseudomonas aeruginosa PAO1. It holds 7 reactions and 6 genes.
The model file names no subsystems; reactions are grouped by the subsystem or pathway that their identifiers have in BiGG, VMH, KEGG or MetaCyc, so a group may be only a fragment of its pathway.

reaction | equation | compartment | EC | gene rule | PMID
2-dehydro-3-deoxy-phosphooctonate aldolase | D-Arabinose 5-phosphate + H2O + Phosphoenolpyruvate => 3-Deoxy-D-manno-octulosonate 8-phosphate + Phosphate | cytosol | 2.5.1.55 | kdsA | -
3-deoxy-manno-octulosonate-8-phosphatase | H2O + 3-Deoxy-D-manno-octulosonate 8-phosphate => 3-Deoxy-D-manno-2-octulosonate + Phosphate | cytosol | 3.1.3.45 | PA4458 | -
sedoheptulose 7-phosphate isomerase | Sedoheptulose 7-phosphate <=> D-Glycero-D-manno-heptose 7-phosphate | cytosol | 5.3.1.28 | PA4425 | -
D-glycero-D-manno-heptose 7-phosphate kinase | ATP + D-Glycero-D-manno-heptose 7-phosphate => ADP + D-Glycero-D-manno-heptose 1,7-bisphosphate + H+ | cytosol | - | rfaE | -
D-glycero-D-manno-heptose 1,7-bisphosphate phosphatase | D-Glycero-D-manno-heptose 1,7-bisphosphate + H2O => D-Glycero-D-manno-heptose 1-phosphate + Phosphate | cytosol | - | PA0006 | -
D-glycero-D-manno-hepose 1-phosphate adenyltransferase | ATP + D-Glycero-D-manno-heptose 1-phosphate + H+ => ADP-D-glycero-D-manno-heptose + Diphosphate | cytosol | 2.7.7.70 | rfaE | -
ADP-D-glycero-D-manno-heptose epimerase | ADP-D-glycero-D-manno-heptose => ADP-L-glycero-D-manno-heptose | cytosol | 5.1.3.20 | rfaD or rfaD | -

Genes: rfaD, rfaE, PA0006, PA4458, kdsA, PA4425